Path2Models BMID000000141140: Lipoic acid metabolism
Organism: Burkholderia rhizoxinica (strain DSM 19002 / CIP 109453 / HKI 454)
4 reactions and 4 genes.
The model assigns no subsystems; reactions are grouped by the KEGG pathway of their KEGG reaction, so a group may be only a fragment of its pathway. Arrows are two-way because the pipeline did not curate directions.

1. protein N6-(octanoyl)lysine:sulfur sulfurtransferase, EC 2.8.1.8
   2 5'-deoxyadenosine + 2 L-methionine zwitterion + a [lipoyl-carrier protein] N6-lipoyl-L-lysine <=> 2 S-adenosyl-L-methionine + Protein N6-(octanoyl)lysine + 2 a sulfur acceptor  (intracellular)
   Genes: RBRH_02213 or RBRH_03512
   KEGG R07767

2. octanoyl-[acp]:protein N6-octanoyltransferase, EC 2.3.1.181
   apoprotein + octanoyl-[acyl-carrier protein] <=> Protein N6-(octanoyl)lysine + holo-[acyl-carrier protein]  (intracellular)
   Genes: RBRH_02214 or RBRH_04085
   KEGG R07766

3. lipoyl-[acp]:protein N6-lipoyltransferase, EC 2.3.1.181
   holo-[acyl-carrier protein] + a [lipoyl-carrier protein] N6-lipoyl-L-lysine <=> Lipoyl-[acp] + apoprotein  (intracellular)
   Genes: RBRH_02214 or RBRH_04085
   KEGG R07769

4. octanoyl-[acp]:sulfur sulfurtransferase, EC 2.8.1.8
   2 5'-deoxyadenosine + 2 L-methionine zwitterion + Lipoyl-[acp] <=> 2 S-adenosyl-L-methionine + 2 a sulfur acceptor + octanoyl-[acyl-carrier protein]  (intracellular)
   Genes: RBRH_02213 or RBRH_03512
   KEGG R07768

Genes: RBRH_02213, RBRH_03512, RBRH_02214, RBRH_04085